Pathway: Cobalamin transport and metabolism - Herbaspirillum sp. DW155
KEGG pathway hew04980
Organism: Herbaspirillum sp. DW155 (Prokaryotes > Bacteria > Betaproteobacteria > Herbaspirillum)
The steps and any description are KEGG's general ones. This genome's genes are matched to them by orthology.
Class: Organismal Systems > Digestive system

Interactions and regulation (reference wiring, genes placed by orthology)
  Key: -> activation, -| inhibition, => induced expression, =| repressed expression, --- binding, -+- dissociation, ..> indirect effect, -/- lost interaction, ... state change.
  HBDW_39130 [MMAB] -> Cob(II)alamin (binding/association)

Genes
  HBDW_39130: cob(I)yrinic acid a,c-diamide adenosyltransferase [K00798; EC 2.5.1.17]
  metH (HBDW_44930): (GenBank) methionine synthase [K00548; EC 2.1.1.13]
